1382925.3 (emmamglass/PATHGENN): Transport
Organism: Helicobacter pylori oki673
47 reactions.
The model file names no subsystems; reactions are grouped by the subsystem or pathway that their identifiers have in BiGG, VMH, KEGG or MetaCyc, so a group may be only a fragment of its pathway.

- D-Fructose [extracellular] + Phosphoenolpyruvate [cytosol] -> Pyruvate [cytosol] + D-fructose-6-phosphate [cytosol]. Fructose transport via PEP:Pyr PTS (f6p generating) (periplasm), no gene assigned.
- Oxaloacetate [extracellular] + H+ [extracellular] + 2 Na+ [extracellular] <-> 2 Na+ [cytosol] + CO2 [cytosol] + Pyruvate [cytosol]. Oxaloacetate Decarboxylase (na pump), no gene assigned.
- Pyridoxol [extracellular] <-> Pyridoxol [cytosol]. TRANS-RXN0-205.cp, no gene assigned.
- Adenosine [extracellular] <-> Adenosine [cytosol]. adenosine transport via diffusion (extracellular to periplasm), no gene assigned.
- 2 L-Methionine [extracellular] + 2 H+ [extracellular] <-> 2 L-Methionine [cytosol] + 2 H+ [cytosol]. Cotransport of L-methionine and H+, no gene assigned.
- 2-Oxoglutarate [extracellular] + Citrate [extracellular] <-> 2-Oxoglutarate [cytosol] + Citrate [cytosol]. Dicarboxylate/tricarboxylate carrier (akg:cit), no gene assigned.
- 2-Oxoglutarate [extracellular] + Oxaloacetate [extracellular] <-> 2-Oxoglutarate [cytosol] + Oxaloacetate [cytosol]. Dicarboxylate/tricarboxylate carrier (oaa:akg), no gene assigned.
- Oxaloacetate [extracellular] + H+ [extracellular] + Citrate [extracellular] <-> Oxaloacetate [cytosol] + H+ [cytosol] + Citrate [cytosol]. JM_Cre_733, no gene assigned.
- L-Proline [extracellular] + Na+ [extracellular] <-> L-Proline [cytosol] + Na+ [cytosol]. Na+/Proline-L Symporter, no gene assigned.
- Co2+ [extracellular] + H2O [extracellular] + ATP [cytosol] <-> ADP [cytosol] + Phosphate [cytosol] + H+ [cytosol] + Co2+ [cytosol]. Rxnbwi-115367.Ce, no gene assigned.
- Ca2+ [extracellular] <-> Ca2+ [cytosol]. calcium (Ca+2) transport via diffusion (extracellular to periplasm), no gene assigned.
- Citrulline [extracellular] <-> Citrulline [cytosol]. TRANS-RXN-227.cm, no gene assigned.
- Mn2+ [extracellular] + H2O [extracellular] + ATP [cytosol] <-> Mn2+ [cytosol] + ADP [cytosol] + Phosphate [cytosol] + H+ [cytosol]. Abc-Type Manganese Permease Complex (EC 3.6.3.35, 3.A.1.15.-, 7.2.2.c), no gene assigned.
- BIOT [extracellular] <-> BIOT [cytosol]. TRANS-RXN0-240.cp, no gene assigned.
- Folate [extracellular] <-> Folate [cytosol]. Folate Transport (Plasma Membrane), no gene assigned.
- Guanosine [extracellular] <-> Guanosine [cytosol]. guanosine transport via diffusion (extracellular to periplasm), no gene assigned.
- Ubiquinol-8 [extracellular] + Tetrathionate [extracellular] <-> 2 H2S2O3 [cytosol] + Ubiquinone-8 [cytosol]. Tetrathionate Reductase, no gene assigned.
- 2 L-Histidine [extracellular] + 2 H+ [extracellular] <-> 2 L-Histidine [cytosol] + 2 H+ [cytosol]. Cotransport of L-histidine and H+, no gene assigned.
- H+ [extracellular] + Nitrite [extracellular] + 3 Ubiquinol-8 [extracellular] -> 2 H2O [cytosol] + NH3 [cytosol] + 3 Ubiquinone-8 [cytosol]. nitrite Reductase (Ubiquinole-8, periplasm), no gene assigned.
- L-Threonine [extracellular] <-> L-Threonine [cytosol]. L-threonine transport via diffusion (extracellular to periplasm), no gene assigned.
- H2O [extracellular] + ATP [cytosol] + L-Asparagine [extracellular] -> ADP [cytosol] + Phosphate [cytosol] + H+ [cytosol] + L-Asparagine [cytosol]. L-asparagine transport via ABC system (periplasm) (EC 3.6.3.21), no gene assigned.
- H2O [extracellular] + ATP [cytosol] + L-Proline [extracellular] -> ADP [cytosol] + Phosphate [cytosol] + H+ [cytosol] + L-Proline [cytosol]. L-proline transport via ABC system (periplasm) (EC 3.6.3.22), no gene assigned.
- L-Tyrosine [extracellular] <-> L-Tyrosine [cytosol]. L-tyrosine transport via diffusion (extracellular to periplasm), no gene assigned.
- Nicotinamide [extracellular] <-> Nicotinamide [cytosol]. Nicotinamide Transport, no gene assigned.
- 2 H+ [extracellular] + 2 L-Cysteine [extracellular] <-> 2 H+ [cytosol] + 2 L-Cysteine [cytosol]. Cotransport of L-cysteine and H+, no gene assigned.
- Deoxyadenosine [extracellular] <-> Deoxyadenosine [cytosol]. Trans-Rxnavi-26458.Ce.Brachyexp.Deoxyadenosine_Deoxyadenosine, no gene assigned.
- L-Tryptophan [extracellular] + H2O [extracellular] + ATP [cytosol] -> ADP [cytosol] + Phosphate [cytosol] + L-Tryptophan [cytosol] + H+ [cytosol]. Nonpolar-Amino-Acid-Transporting Atpase (EC 3.6.3.22), no gene assigned.
- 3 Phosphate [extracellular] + 3 ADP [cytosol] + 14 H+ [extracellular] <-> 3 H2O [cytosol] + 3 ATP [cytosol] + 11 H+ [cytosol]. Light_rxn_2, no gene assigned.
- 2 Cl- [extracellular] + H+ [extracellular] <-> 2 Cl- [cytosol] + H+ [cytosol]. Chloride/Proton Antiport, no gene assigned.
- Thiamin [extracellular] <-> Thiamin [cytosol]. Thiamine transport via diffusion (extracellular to periplasm), no gene assigned.
- PAN [extracellular] + Na+ [extracellular] <-> PAN [cytosol] + Na+ [cytosol]. Pantothenate sodium symporter (periplasm), no gene assigned.
- 2 L-Alanine [extracellular] + 2 H+ [extracellular] <-> 2 L-Alanine [cytosol] + 2 H+ [cytosol]. Cotransport of L-alanine and H+, no gene assigned.
- Mg [extracellular] <-> Mg [cytosol]. magnesium transport in/out via permease (no H+) (EC 1.A.35.-.-), no gene assigned.
- Riboflavin [extracellular] <-> Riboflavin [cytosol]. Riboflavin reversible mitochondrial transport, no gene assigned.
- 2 H+ [extracellular] + 2 L-Leucine [extracellular] <-> 2 H+ [cytosol] + 2 L-Leucine [cytosol]. Cotransport of L-leucine and H+, no gene assigned.
- 2 NADPH [cytosol] + O2 [cytosol] + 14 H+ [cytosol] -> 2 H2O [extracellular] + 2 NADP [cytosol] + 12 H+ [extracellular]. Light_rxn_1, no gene assigned.
- L-Valine [extracellular] + H2O [extracellular] + ATP [cytosol] -> ADP [cytosol] + Phosphate [cytosol] + H+ [cytosol] + L-Valine [cytosol]. Nonpolar-Amino-Acid-Transporting Atpase (EC 3.6.3.22), no gene assigned.
- Deoxycytidine [extracellular] <-> Deoxycytidine [cytosol]. deoxycytidine transport via diffusion (extracellular to periplasm), no gene assigned.
- N2 [extracellular] <-> N2 [cytosol]. Nitrogen exchange, diffusion, no gene assigned.
- 2 L-Phenylalanine [extracellular] + 2 H+ [extracellular] <-> 2 L-Phenylalanine [cytosol] + 2 H+ [cytosol]. Cotransport of L-phenylalanine and H+, no gene assigned.
- 2 L-Serine [extracellular] + 2 H+ [extracellular] <-> 2 L-Serine [cytosol] + 2 H+ [cytosol]. Cotransport of L-serine and H+, no gene assigned.
- D-Glucose [extracellular] + Phosphoenolpyruvate [cytosol] -> Pyruvate [cytosol] + D-glucose-6-phosphate [cytosol]. D-Glucose Transport Via Pep:Pyr Pts, no gene assigned.
- L-Arginine [extracellular] + L-Glutamine [extracellular] <-> L-Arginine [cytosol] + L-Glutamine [cytosol]. sodium independent glutamine/arginine exchange, no gene assigned.
- L-Lysine [extracellular] + H+ [extracellular] <-> L-Lysine [cytosol] + H+ [cytosol]. L-Lysine Transport Out Via Proton Antiport Reversible, no gene assigned.
- H+ [extracellular] + L-Isoleucine [extracellular] <-> H+ [cytosol] + L-Isoleucine [cytosol]. Trans-Rxnbwi-115637.Ce.Maizeexp.Ile_Ile, no gene assigned.
- L-Glutamate [extracellular] + L-Aspartate [extracellular] <-> L-Glutamate [cytosol] + L-Aspartate [cytosol]. aspartate-glutamate peroxisomal shuttle, no gene assigned.
- 2 Glycine [extracellular] + 2 H+ [extracellular] <-> 2 Glycine [cytosol] + 2 H+ [cytosol]. Cotransport of L-glycine and H+, no gene assigned.